One subsystem of Path2Models BMID000000140763, a genome-scale metabolic model of Salinispora arenicola (strain CNS-205): 38 reactions and 36 genes.
The model assigns no subsystems; reactions are grouped by the KEGG pathway of their KEGG reaction, so a group may be only a fragment of its pathway. Arrows are two-way because the pipeline did not curate directions.

- Oleoyl-[acyl-carrier protein] + 2 H2O + an oxidized electron acceptor <=> Octadecanoyl-[acyl-carrier protein] + AH2 + dioxygen in the intracellular. Acyl-[acyl-carrier-protein],hydrogen-donor:oxygen oxidoreductase (EC 1.14.19.2), encoded by Sare_1811. KEGG R03370.
- H(+) + NADH(2-) + (2E)-Octadecenoyl-[acp] <=> Octadecanoyl-[acyl-carrier protein] + NAD(+) in the intracellular. R07765 (EC 1.3.1.93), encoded by Sare_3250. KEGG R07765.
- H(+) + NADH(2-) + trans-Hexadec-2-enoyl-[acp] <=> NAD(+) + palmitoyl-[acyl-carrier protein] in the intracellular. Hexadecanoyl-[acyl-carrier protein]:malonyl-CoA C-acyltransferase(decarboxylating, oxoacyl- and enoyl-reducing) (EC 1.3.1.9, 2.3.1.86), encoded by Sare_3250. KEGG R04969.
- CO(2) + 3-Oxostearoyl-[acp] + holo-[acyl-carrier protein] <=> carboxyacetyl-[acyl-carrier protein] + palmitoyl-[acyl-carrier protein] in the intracellular. R07762 (EC 2.3.1.179, 2.3.1.199, 2.3.1.41), encoded by Sare_2674 or Sare_3623. KEGG R07762.
- 2 H2O + an oxidized electron acceptor + Hexadecenoyl-[acyl-carrier protein] <=> AH2 + dioxygen + palmitoyl-[acyl-carrier protein] in the intracellular. R08161 (EC 1.14.19.2), encoded by Sare_1811. KEGG R08161.
- H(+) + trans-Hexadec-2-enoyl-[acp] + NADPH <=> NADP(+) + palmitoyl-[acyl-carrier protein] in the intracellular. Hexadecanoyl-[acyl-carrier protein:malonyl-CoA C-acyltransferase(decarboxylating, oxoacyl- and enoyl-reducing and thioester-hydrolysing) (EC 1.3.1.10, 2.3.1.85), encoded by Sare_3250. KEGG R04970.
- H(+) + 3-Oxostearoyl-[acp] + NADPH <=> 3-Hydroxyoctadecanoyl-[acp] + NADP(+) in the intracellular. R07763 (EC 1.1.1.100), encoded by Sare_0147 or Sare_0295 or Sare_0445 or Sare_0671 or Sare_1066 or Sare_1306 or Sare_2813 or Sare_2959 or Sare_3251 or Sare_3297 or Sare_4049. KEGG R07763.
- H(+) + 3-oxopalmitoyl-[acyl-carrier protein] + NADPH <=> (3R)-3-Hydroxypalmitoyl-[acyl-carrier protein] + NADP(+) in the intracellular. (3R)-3-Hydroxypalmitoyl-[acyl-carrier-protein]:NADP+ oxidoreductase (EC 1.1.1.100, 2.3.1.85, 2.3.1.86), encoded by Sare_0147 or Sare_0295 or Sare_0445 or Sare_0671 or Sare_1066 or Sare_1306 or Sare_2813 or Sare_2959 or Sare_3251 or Sare_3297 or Sare_4049. KEGG R04543.
- H(+) + 3-Oxotetradecanoyl-[acp] + NADPH <=> (3R)-3-Hydroxytetradecanoyl-[acyl-carrier protein] + NADP(+) in the intracellular. (3R)-3-Hydroxytetradecanoyl-[acyl-carrier-protein]:NADP+ oxidoreductase (EC 1.1.1.100, 2.3.1.85, 2.3.1.86), encoded by Sare_0147 or Sare_0295 or Sare_0445 or Sare_0671 or Sare_1066 or Sare_1306 or Sare_2813 or Sare_2959 or Sare_3251 or Sare_3297 or Sare_4049. KEGG R04566.
- H(+) + 3-Oxododecanoyl-[acp] + NADPH <=> (R)-3-Hydroxydodecanoyl-[acp] + NADP(+) in the intracellular. (3R)-3-Hydroxydodecanoyl-[acyl-carrier-protein]:NADP+ oxidoreductase (EC 1.1.1.100, 2.3.1.85, 2.3.1.86), encoded by Sare_0147 or Sare_0295 or Sare_0445 or Sare_0671 or Sare_1066 or Sare_1306 or Sare_2813 or Sare_2959 or Sare_3251 or Sare_3297 or Sare_4049. KEGG R04964.
- H(+) + 3-Oxodecanoyl-[acp] + NADPH <=> (3R)-3-Hydroxydecanoyl-[acyl-carrier protein] + NADP(+) in the intracellular. (3R)-3-Hydroxydecanoyl-[acyl-carrier-protein]:NADP+ oxidoreductase (EC 1.1.1.100, 2.3.1.85, 2.3.1.86), encoded by Sare_0147 or Sare_0295 or Sare_0445 or Sare_0671 or Sare_1066 or Sare_1306 or Sare_2813 or Sare_2959 or Sare_3251 or Sare_3297 or Sare_4049. KEGG R04534.
- H(+) + 3-Oxooctanoyl-[acp] + NADPH <=> (3R)-3-Hydroxyoctanoyl-[acyl-carrier protein] + NADP(+) in the intracellular. (3R)-3-Hydroxyoctanoyl-[acyl-carrier-protein]:NADP+ oxidoreductase (EC 1.1.1.100, 2.3.1.85, 2.3.1.86), encoded by Sare_0147 or Sare_0295 or Sare_0445 or Sare_0671 or Sare_1066 or Sare_1306 or Sare_2813 or Sare_2959 or Sare_3251 or Sare_3297 or Sare_4049. KEGG R04536.
- H(+) + 3-Oxohexanoyl-[acp] + NADPH <=> (R)-3-Hydroxyhexanoyl-[acp] + NADP(+) in the intracellular. (3R)-3-Hydroxyhexanoyl-[acyl-carrier-protein]:NADP+ oxidoreductase (EC 1.1.1.100, 2.3.1.85, 2.3.1.86), encoded by Sare_0147 or Sare_0295 or Sare_0445 or Sare_0671 or Sare_1066 or Sare_1306 or Sare_2813 or Sare_2959 or Sare_3251 or Sare_3297 or Sare_4049. KEGG R04953.
- H(+) + acetoacetyl-[acyl-carrier protein] + NADPH <=> NADP(+) + (3R)-3-Hydroxybutanoyl-[acyl-carrier protein] in the intracellular. (3R)-3-Hydroxybutanoyl-[acyl-carrier protein]:NADP+ oxidoreductase (EC 1.1.1.100, 2.3.1.85, 2.3.1.86), encoded by Sare_0147 or Sare_0295 or Sare_0445 or Sare_0671 or Sare_1066 or Sare_1306 or Sare_2813 or Sare_2959 or Sare_3251 or Sare_3297 or Sare_4049. KEGG R04533.
- H(+) + trans-Tetradec-2-enoyl-[acp] + NADPH <=> NADP(+) + myristoyl-[acyl-carrier protein] in the intracellular. Tetradecanoyl-[acyl-carrier protein]:malonyl-CoA C-acyltransferase(decarboxylating, oxoacyl- and enoyl-reducing and thioester-hydrolysing) (EC 1.3.1.10, 2.3.1.85), encoded by Sare_3250. KEGG R04967.
- CO(2) + 3-oxopalmitoyl-[acyl-carrier protein] + holo-[acyl-carrier protein] <=> carboxyacetyl-[acyl-carrier protein] + myristoyl-[acyl-carrier protein] in the intracellular. Tetradecanoyl-[acyl-carrier protein]:malonyl-[acyl-carrier-protein] C-acyltransferase (decarboxylating) (EC 2.3.1.179, 2.3.1.180, 2.3.1.41, 2.3.1.85, 2.3.1.86), encoded by Sare_2674 or Sare_3623. KEGG R04968.
- acetyl-[acyl-carrier protein] + carboxyacetyl-[acyl-carrier protein] <=> acetoacetyl-[acyl-carrier protein] + CO(2) + holo-[acyl-carrier protein] in the intracellular. Acyl-[acyl-carrier-protein]:malonyl-[acyl-carrier-protein] C-acyltransferase (decarboxylating) (EC 2.3.1.179, 2.3.1.180, 2.3.1.41, 2.3.1.85, 2.3.1.86), encoded by Sare_0484 or Sare_1058 or Sare_2030 or Sare_2069 or Sare_2154 or Sare_3621 or Sare_2674 or Sare_3623. KEGG R04355.
- CoA + acetyl-[acyl-carrier protein] <=> acetyl-CoA(4-) + holo-[acyl-carrier protein] in the intracellular. acetyl-CoA:[acyl-carrier-protein] S-acetyltransferase (EC 2.3.1.179, 2.3.1.180, 2.3.1.38, 2.3.1.41, 2.3.1.85, 2.3.1.86), encoded by Sare_0484 or Sare_1058 or Sare_2030 or Sare_2069 or Sare_2154 or Sare_3621. KEGG R01624.
- CO(2) + 3-Oxotetradecanoyl-[acp] + holo-[acyl-carrier protein] <=> carboxyacetyl-[acyl-carrier protein] + a dodecanoyl-[acp] in the intracellular. dodecanoyl-[acyl-carrier-protein]:malonyl-[acyl-carrier-protein] C-acyltransferase (decarboxylating) (EC 2.3.1.179, 2.3.1.180, 2.3.1.41, 2.3.1.85, 2.3.1.86), encoded by Sare_2674 or Sare_3623. KEGG R04726.
- H(+) + NADH(2-) + trans-Dodec-2-enoyl-[acp] <=> a dodecanoyl-[acp] + NAD(+) in the intracellular. Dodecanoyl-[acyl-carrier protein]:malonyl-CoA C-acyltransferase(decarboxylating, oxoacyl- and enoyl-reducing) (EC 1.3.1.9, 2.3.1.86), encoded by Sare_3250. KEGG R04724.
- H(+) + trans-Dodec-2-enoyl-[acp] + NADPH <=> NADP(+) + a dodecanoyl-[acp] in the intracellular. Dodecanoyl-[acyl-carrier protein]: malonyl-CoA C-acyltransferase(decarboxylating, oxoacyl- and enoyl-reducing and thioester-hydrolysing) (EC 1.3.1.10, 2.3.1.85), encoded by Sare_3250. KEGG R04725.
- H2O + a dodecanoyl-[acp] <=> H(+) + laurate + holo-[acyl-carrier protein] in the intracellular. Dodecanoyl-[acyl-carrier-protein] hydrolase (EC 3.1.2.14, 3.1.2.21), no gene assigned. KEGG R04014.
- CO(2) + 3-Oxododecanoyl-[acp] + holo-[acyl-carrier protein] <=> decanoyl-[acyl-carrier protein] + carboxyacetyl-[acyl-carrier protein] in the intracellular. Decanoyl-[acyl-carrier protein]:malonyl-[acyl-carrier-protein] C-acyltransferase (decarboxylating) (EC 2.3.1.179, 2.3.1.180, 2.3.1.41, 2.3.1.85, 2.3.1.86), encoded by Sare_2674 or Sare_3623. KEGG R04963.
- H(+) + NADH(2-) + trans-Dec-2-enoyl-[acp] <=> decanoyl-[acyl-carrier protein] + NAD(+) in the intracellular. Decanoyl-[acyl-carrier protein]:malonyl-CoA C-acyltransferase(decarboxylating, oxoacyl- and enoyl-reducing) (EC 1.3.1.9, 2.3.1.86), encoded by Sare_3250. KEGG R04961.
- H(+) + trans-Dec-2-enoyl-[acp] + NADPH <=> decanoyl-[acyl-carrier protein] + NADP(+) in the intracellular. Decanoyl-[acyl-carrier protein]:malonyl-CoA C-acyltransferase(decarboxylating, oxoacyl- and enoyl-reducing and thioester-hydrolysing) (EC 1.3.1.10, 2.3.1.85), encoded by Sare_3250. KEGG R04962.
- H(+) + trans-Oct-2-enoyl-[acp] + NADPH <=> NADP(+) + octanoyl-[acyl-carrier protein] in the intracellular. Octanoyl-[acyl-carrier protein]:malonyl-CoA C-acyltransferase(decarboxylating, oxoacyl- and enoyl-reducing and thioester-hydrolysing) (EC 1.3.1.10, 2.3.1.85), encoded by Sare_3250. KEGG R04959.
- H(+) + trans-Hex-2-enoyl-[acp] + NADPH <=> Hexanoyl-[acp] + NADP(+) in the intracellular. Hexanoyl-[acyl-carrier protein]:oxoacyl- and enoyl-reducing and thioester-hydrolysing) (EC 1.3.1.10, 2.3.1.85), encoded by Sare_3250. KEGG R04956.
- CO(2) + 3-Oxooctanoyl-[acp] + holo-[acyl-carrier protein] <=> carboxyacetyl-[acyl-carrier protein] + Hexanoyl-[acp] in the intracellular. hexanoyl-[acyl-carrier protein]:malonyl-[acyl-carrier-protein] C-acyltransferase (decarboxylating) (EC 2.3.1.179, 2.3.1.180, 2.3.1.41, 2.3.1.85, 2.3.1.86), encoded by Sare_2674 or Sare_3623. KEGG R04957.
- H(+) + NADH(2-) + trans-Hex-2-enoyl-[acp] <=> Hexanoyl-[acp] + NAD(+) in the intracellular. Hexanoyl-[acyl-carrier protein]:malonyl-CoA C-acyltransferase(decarboxylating, oxoacyl- and enoyl-reducing) (EC 1.3.1.9, 2.3.1.86), encoded by Sare_3250. KEGG R04955.
- H(+) + NADH(2-) + trans-Tetradec-2-enoyl-[acp] <=> myristoyl-[acyl-carrier protein] + NAD(+) in the intracellular. Tetradecanoyl-[acyl-carrier protein]:malonyl-CoA C-acyltransferase(decarboxylating, oxoacyl- and enoyl-reducing) (EC 1.3.1.9, 2.3.1.86), encoded by Sare_3250. KEGG R04966.
- H(+) + NADH(2-) + trans-Oct-2-enoyl-[acp] <=> NAD(+) + octanoyl-[acyl-carrier protein] in the intracellular. Octanoyl-[acyl-carrier protein]:malonyl-CoA C-acyltransferase(decarboxylating, oxoacyl- and enoyl-reducing) (EC 1.3.1.9, 2.3.1.86), encoded by Sare_3250. KEGG R04958.
- H(+) + NADH(2-) + But-2-enoyl-[acyl-carrier protein] <=> Butyryl-[acp] + NAD(+) in the intracellular. Butyryl-[acyl-carrier protein]:malonyl-CoA C-acyltransferase(decarboxylating, oxoacyl- and enoyl-reducing) (EC 1.3.1.9, 2.3.1.86), encoded by Sare_3250. KEGG R04429.
- CO(2) + 3-Oxohexanoyl-[acp] + holo-[acyl-carrier protein] <=> carboxyacetyl-[acyl-carrier protein] + Butyryl-[acp] in the intracellular. butyryl-[acyl-carrier protein]:malonyl-[acyl-carrier-protein] C-acyltransferase (decarboxylating) (EC 2.3.1.179, 2.3.1.180, 2.3.1.41, 2.3.1.85, 2.3.1.86), encoded by Sare_2674 or Sare_3623. KEGG R04952.
- H(+) + But-2-enoyl-[acyl-carrier protein] + NADPH <=> Butyryl-[acp] + NADP(+) in the intracellular. Butyryl-[acyl-carrier protein]:malonyl-CoA C-acyltransferase(decarboxylating, oxoacyl- and enoyl-reducing and thioester-hydrolysing) (EC 1.3.1.10), encoded by Sare_3250. KEGG R04430.
- CO(2) + 3-Oxodecanoyl-[acp] + holo-[acyl-carrier protein] <=> carboxyacetyl-[acyl-carrier protein] + octanoyl-[acyl-carrier protein] in the intracellular. Octanoyl-[acyl-carrier protein]:malonyl-[acyl-carrier-protein] C-acyltransferase (decarboxylating) (EC 2.3.1.179, 2.3.1.180, 2.3.1.41, 2.3.1.85, 2.3.1.86), encoded by Sare_2674 or Sare_3623. KEGG R04960.
- CoA + carboxyacetyl-[acyl-carrier protein] <=> malonyl-CoA(5-) + holo-[acyl-carrier protein] in the intracellular. Malonyl-CoA:[acyl-carrier-protein] S-malonyltransferase (EC 2.3.1.0, 2.3.1.39, 2.3.1.85, 2.3.1.86), encoded by Sare_1085 or Sare_3620. KEGG R01626.
- H(+) + malonyl-CoA(5-) + ADP + phosphate <=> acetyl-CoA(4-) + ATP + bicarbonate in the intracellular. Acetyl-CoA:carbon-dioxide ligase (ADP-forming) (EC 6.4.1.2), encoded by Sare_0031 or Sare_2687 or Sare_2688 or Sare_2689 or Sare_0792. KEGG R00742.
- diphosphate(3-) + AMP + palmitoyl-CoA <=> palmitate + CoA + ATP in the intracellular. Palmitate:CoA ligase (AMP-forming) (EC 6.2.1.12, 6.2.1.3), encoded by Sare_1040 or Sare_2221 or Sare_3509 or MetaCyc_GH66_2253_MONOMER or MetaCyc_GH66_2869_MONOMER or MetaCyc_GH66_2871_MONOMER or MetaCyc_GH66_3182_MONOMER or MetaCyc_GH66_4411_MONOMER. KEGG R01280.

Genes: Sare_1811, Sare_3250, Sare_2674, Sare_3623, Sare_0147, Sare_0295, Sare_0445, Sare_0671, Sare_1066, Sare_1306, Sare_2813, Sare_2959, Sare_3251, Sare_3297, Sare_4049, Sare_0484, Sare_1058, Sare_2030, Sare_2069, Sare_2154, Sare_3621, Sare_1085, Sare_3620, Sare_1040, Sare_2221, Sare_3509, MetaCyc_GH66_2253_MONOMER, MetaCyc_GH66_2869_MONOMER, MetaCyc_GH66_2871_MONOMER, MetaCyc_GH66_3182_MONOMER, MetaCyc_GH66_4411_MONOMER, Sare_0031, Sare_2687, Sare_2688, Sare_2689, Sare_0792

Subsystem: Fatty acid biosynthesis